P3_G9 (Mvgnu/glyclact): Cofactor and Prosthetic Group Metabolism
Organism: an organism or community that the file does not name
23 reactions and 28 genes.
The model file names no subsystems; reactions are grouped by the subsystem or pathway that their identifiers have in BiGG, VMH, KEGG or MetaCyc, so a group may be only a fragment of its pathway.

1. Alkaline phosphatase (Dihydroneopterin)
   2-Amino-4-hydroxy-6-(erythro-1,2,3-trihydroxypropyl)dihydropteridine triphosphate + 3 H2O -> Dihydroneopterin + 2 H+ + 3 Phosphate  (cytosol)
   Genes: FAFGDGMC_06305

2. Coproporphyrinogen III oxidase
   Coproporphyrinogen III + FAD -> Coproporphyrin III + FADH2  (cytosol)

3. Coproporphyrin III ferrochelatas
   Coproporphyrin III + Fe2+ -> Fe-Coproporphyrin III + 2 H+  (cytosol)
   Genes: FAFGDGMC_02885

4. Fe-coproporphyrin III oxidase/dehydrogenase
   2 S-Adenosyl-L-methionine + Fe-Coproporphyrin III -> 2 CO2 + 2 5'-Deoxyadenosine + 4 H+ + 2 L-Methionine + Protoheme  (cytosol)
   Genes: FAFGDGMC_05596

5. GTP cyclohydrolase II
   GTP + 3 H2O -> 2 5 Diamino 6 hydroxy 4 5 phosphoribosylamino pyrimidine + Formate + 2 H+ + Diphosphate  (cytosol)
   Genes: FAFGDGMC_01090

6. ATP:GTP 3'-diphosphotransferase, EC 2.7.6.5
   ATP + GTP -> AMP + Guanosine 3'-diphosphate 5'-triphosphate + H+  (cytosol)
   Genes: FAFGDGMC_02841 or FAFGDGMC_03567

7. 6-hydroxymethyl-dihydropterin pyrophosphokinase
   6-hydroxymethyl dihydropterin + ATP -> 6-hydroxymethyl-dihydropterin pyrophosphate + AMP + H+  (cytosol)

8. Lipoate-ATP adenylate transferase
   ATP + H+ + Lipoate -> Lipoyl-AMP + Diphosphate  (cytosol)
   Genes: FAFGDGMC_02826

9. N-(1-amino-1-carboxy-2-ethyl)-glutamic acid Synthase
   L-Glutamate + O-Phospho-L-serine -> N-(1-amino-1-carboxy-2-ethyl)-glutamic acid + Phosphate + H+  (cytosol)
   Genes: FAFGDGMC_04792

10. DAPAS
   H2O + N-(1-amino-1-carboxy-2-ethyl)-glutamic acid + NAD+ -> 2,3-diaminopropionate + 2-Oxoglutarate + H+ + NADH  (cytosol)
   Genes: FAFGDGMC_04791

11. NAD kinase
   ATP + NAD+ -> ADP + NADP+ + H+  (cytosol)
   Genes: FAFGDGMC_05266

12. Nicotinamide ribonucleotide phosphohydrolase
   H2O + NMN -> Phosphate + N Ribosylnicotinamide  (cytosol)
   Genes: FAFGDGMC_04317

13. Pantothenate synthase
   Beta-Alanine + ATP + (R)-Pantoate -> AMP + (R)-Pantothenate + Diphosphate + H+  (cytosol)
   Genes: FAFGDGMC_00664

14. Riboflavin synthase
   4-(1-D-Ribitylamino)-5-aminouracil + 3,4-dihydroxy-2-butanone 4-phosphate -> 6,7-Dimethyl-8-(1-D-ribityl)lumazine + 2 H2O + Phosphate  (cytosol)
   Genes: FAFGDGMC_05812

15. Staphyloferrin A Mediated Iron Acquisition
   Fe2+ + Staphyloferrin A <-> Iron bound extracellular staphyloferrin A  (extracellular space)
   Genes: FAFGDGMC_02640

16. Staphyloferrin B Mediated Iron Acquisition
   Fe2+ + Staphyloferrin B <-> Iron bound extracellular staphyloferrin B  (extracellular space)
   Genes: FAFGDGMC_02640

17. Hydrogen peroxide reductase (thioredoxin), EC 1.11.1.15, 1.11.1.16
   Hydrogen peroxide + Reduced thioredoxin -> 2 H2O + Oxidized thioredoxin  (cytosol)
   Genes: FAFGDGMC_01849 or FAFGDGMC_02847 or FAFGDGMC_03474 or FAFGDGMC_05626 or FAFGDGMC_05642 or FAFGDGMC_05799 or (FAFGDGMC_02847 and FAFGDGMC_02857) or (FAFGDGMC_02847 and FAFGDGMC_05642) or (FAFGDGMC_02847 and FAFGDGMC_05799) or (FAFGDGMC_02857 and FAFGDGMC_05626) or (FAFGDGMC_05626 and FAFGDGMC_05799)

18. Thiamine diphosphokinase
   ATP + Thiamin -> AMP + Thiamine diphosphate + H+  (cytosol)
   Genes: FAFGDGMC_00227

19. Glycine-cleavage complex
   GcvH N6-(lipoyl)lysine + Glycine + H+ -> CO2 + S-Aminomethyldihydrolipoylprotein (gcvH)  (cytosol)
   Genes: FAFGDGMC_04626 and FAFGDGMC_04631 and FAFGDGMC_04632

20. Glycine cleavage complex
   S-Aminomethyldihydrolipoylprotein (gcvH) + 5,6,7,8-Tetrahydrofolate -> Dihydrolipolprotein (gcvH) + 5,10-Methylenetetrahydrofolate + Ammonium  (cytosol)
   Genes: FAFGDGMC_04626

21. Glycine-cleavage complex
   Dihydrolipolprotein (gcvH) + NAD+ <-> GcvH N6-(lipoyl)lysine + H+ + NADH  (cytosol)
   Genes: FAFGDGMC_00219 and FAFGDGMC_04626

22. GcvH-L complex ADP ribosylation
   N-Lipoyl gcvh-L protein + NAD+ -> N-Lipoyl ADP-ribose gcvh-L protein + Nicotinamide  (cytosol)
   Genes: FAFGDGMC_02223

23. GcvH-L complex reverse ADP ribosylation
   N-Lipoyl ADP-ribose gcvh-L protein + H2O -> ADPribose + N-Lipoyl gcvh-L protein + H+  (cytosol)
   Genes: FAFGDGMC_02224